SRR9222511.asm1 (Gibbons-Lab/2021_microbiome_course_data): Mannan Metabolism
Organism: an organism or community that the file does not name
7 reactions and 1 gene.
The model file names no subsystems; reactions are grouped by the subsystem or pathway that their identifiers have in BiGG, VMH, KEGG or MetaCyc, so a group may be only a fragment of its pathway.

reaction | equation | compartment | EC | gene rule | PMID
GALMAN4: Hydrolysis of galactomannan | Galactomannan(n=4 repeat units mannose, alpha-1,4 man) + 3 H2O → D-Galactose + 3 D-Mannose | cytosol | - | k141_173_7 | -
GALMAN6: Hydrolysis of galactomannan | Galactomannan(n=6 repeat units mannose, alpha-1,4 man) + 5 H2O → 2 D-Galactose + 4 D-Mannose | cytosol | - | k141_173_7 | -
GLCMAN4: Hydrolysis of glucomannan | Glucomannan (n=4 repeat units, glc beta-1,4 man) + 3 H2O → D-Glucose + 3 D-Mannose | cytosol | - | k141_173_7 | -
GLCMAN6: Hydrolysis of glucomannan | Glucomannan (n=6 repeat units, glc beta-1,4 man) + 5 H2O → 2 D-Glucose + 4 D-Mannose | cytosol | - | k141_173_7 | -
MANA3: Mannase | H2O + Mannotetraose → D-Mannose + Mannotriose (beta-1,4) | cytosol | - | k141_173_7 | -
MANA2: Mannase | H2O + Mannotriose (beta-1,4) → D-Mannose + Mannobiose (beta-1,4) | cytosol | - | k141_173_7 | -
MANA1: Mannase | H2O + Mannobiose (beta-1,4) → 2 D-Mannose | cytosol | - | k141_173_7 | -